One subsystem of AOryzifermentans (Anna-cell/mimeco), a genome-scale metabolic model of an organism or community that the file does not name: 5 reactions and 3 genes.

- H2O + D-Glutamine -> NH3 + D-Glutamate in the cytosol. D-Glutamine amidohydrolase (EC 3.5.1.38, 3.5.1.2), encoded by WP_035351398.1 and WP_063354791.1.
- NH3 + ATP + Undecaprenyl-diphospho-N-acetylmuramoyl-(N-acetylglucosamine)-L-alanyl-D-glutamyl-L-lysyl-D-alanyl-D-alanine -> Phosphate + H+ + ADP + Undecaprenyl-diphospho-N-acetylmuramoyl-(N-acetylglucosamine)-L-alanyl-D-glutaminyl-L-lysyl-D-alanyl-D-alanine in the cytosol. glutamine synthetase, putative (EC 6.3.1.2), encoded by WP_003622499.1.
- NH3 + ATP + Undecaprenyl-diphospho-N-acetylmuramoyl--N-acetylglucosamine-L-ala-D-glu-meso-2-6-diaminopimeloyl-D-ala-D-ala -> Phosphate + H+ + ADP + Undecaprenyl-diphospho-N-acetylmuramoyl-(N-acetylglucosamine)-L-alanyl-D-glutaminyl-meso-2,6-diaminopimeloyl-D-alanyl-D-alanine in the cytosol. glutamine synthetase, putative (EC 6.3.1.2), encoded by WP_003622499.1.
- NH3 + ATP + L-Glutamate -> Phosphate + H+ + ADP + L-Glutamine in the cytosol. L-Glutamate:ammonia ligase (ADP-forming) (EC 6.3.1.2), encoded by WP_003622499.1.
- H2O + L-Glutamine -> NH3 + L-Glutamate in the cytosol. L-Glutamine amidohydrolase (EC 3.5.1.38, 3.5.1.2), encoded by WP_035351398.1 and WP_063354791.1.

Subsystem: ammonia assimilation cycle III